Butanoate metabolism in Terriglobus roseus (strain DSM 18391 / NRRL B-41598 / KBS 63)
Subsystem of Path2Models BMID000000142588, a genome-scale metabolic model of Terriglobus roseus (strain DSM 18391 / NRRL B-41598 / KBS 63). It holds 8 reactions and 11 genes.
The model assigns no subsystems; reactions are grouped by the KEGG pathway of their KEGG reaction, so a group may be only a fragment of its pathway. Arrows are two-way because the pipeline did not curate directions.

- 2 H(+) + NADH(2-) + succinate(2-) <=> 4-oxobutanoate + H2O + NAD(+) in the intracellular. Succinate-semialdehyde:NAD+ oxidoreductase (EC 1.2.1.16, 1.2.1.24), encoded by Terro_0860. KEGG R00713.
- H(+) + NADH(2-) + acetoacetyl-CoA(4-) <=> (S)-3-hydroxybutanoyl-CoA(4-) + NAD(+) in the intracellular. (S)-3-Hydroxybutanoyl-CoA:NAD+ oxidoreductase (EC 1.1.1.157, 1.1.1.211, 1.1.1.35), encoded by Terro_1469. KEGG R01975.
- H(+) + acetoacetyl-CoA(4-) + NADPH <=> (S)-3-hydroxybutanoyl-CoA(4-) + NADP(+) in the intracellular. (S)-3-Hydroxybutanoyl-CoA:NADP+ oxidoreductase (EC 1.1.1.157, 1.1.1.35), encoded by Terro_1469. KEGG R01976.
- 2 H(+) + succinate(2-) + NADPH <=> 4-oxobutanoate + H2O + NADP(+) in the intracellular. Succinate-semialdehyde:NADP+ oxidoreductase (EC 1.2.1.16, 1.2.1.79), encoded by Terro_0860. KEGG R00714.
- succinate(2-) + Ubiquinone <=> Ubiquinol + fumarate(2-) in the intracellular. Succinate:ubiquinone oxidoreductase (EC 1.3.5.1), encoded by Terro_1072 or Terro_1073 or Terro_1074. KEGG R02164.
- H(+) + 2 pyruvate <=> CO(2) + 2-acetyllactate in the intracellular. pyruvate:pyruvate acetaldehydetransferase (decarboxylating) (EC 2.2.1.6, 4.1.3.18), encoded by Terro_0977 or Terro_1631 or Terro_3481 or Terro_3483. KEGG R00006, R00226.
- H(+) + CO(2) + reduced ferredoxin + acetyl-CoA(4-) <=> CoA + oxidized ferredoxin + pyruvate in the intracellular. pyruvate:ferredoxin 2-oxidoreductase (CoA-acetylating) (EC 1.2.7.-, 1.2.7.1), encoded by Terro_0155 or Terro_1461. KEGG R01196.
- CoA + pyruvate <=> acetyl-CoA(4-) + formate in the intracellular. Acetyl-CoA:formate C-acetyltransferase (EC 1.97.1.4, 2.3.1.54), encoded by Terro_0155 or Terro_1461. KEGG R00212.

Genes: Terro_0860, Terro_0977, Terro_1631, Terro_3481, Terro_3483, Terro_1469, Terro_0155, Terro_1461, Terro_1072, Terro_1073, Terro_1074